Inositol phosphate metabolism in Bacteroides thetaiotaomicron
Subsystem of Bacteroides thetaiotaomicron 7330 (maitevs/proyecto_redes), a genome-scale metabolic model of Bacteroides thetaiotaomicron. It holds 3 reactions and 2 genes.
The model file names no subsystems; reactions are grouped by the subsystem or pathway that their identifiers have in BiGG, VMH, KEGG or MetaCyc, so a group may be only a fragment of its pathway.

1. Myo-Inositol 3-Phosphatase (MI3PP), EC 3.1.3.25
   H2O + 1D-myo-inositol 3-phosphate(2-) -> Myo-inositol + phosphate  (cytosol)
   Genes: Bacteroides_thetaiotaomicron_7330___RAST_CDS_283

2. Myo-Inositol 4-Phosphatase (MI4PP), EC 3.1.3.25
   H2O + 1D-myo-inositol 4-phosphate(2-) -> Myo-inositol + phosphate  (cytosol)
   Genes: Bacteroides_thetaiotaomicron_7330___RAST_CDS_283

3. Myo-inositol-1-phosphate isomerase (MI1PI)
   1D-myo-inositol 1-phosphate(2-) <-> D-Glucose 6-phosphate  (cytosol)
   Genes: Bacteroides_thetaiotaomicron_7330___RAST_CDS_1747

Genes: Bacteroides_thetaiotaomicron_7330___RAST_CDS_283, Bacteroides_thetaiotaomicron_7330___RAST_CDS_1747